Central Metabolism in Corynebacterium glutamicum ATCC 13032
Subsystem of eciCG875 (xueliang20/MPECMM), a genome-scale metabolic model of Corynebacterium glutamicum ATCC 13032. It holds 7 reactions.
The model file names no subsystems; reactions are grouped by the subsystem or pathway that their identifiers have in BiGG, VMH, KEGG or MetaCyc, so a group may be only a fragment of its pathway.

1. ALCD20y, EC 1.1.1.80
   NADP+ + 2-Propanol => H+ + NADPH + Acetone  (cytosol)

2. Oxidative decarboxylation of acetolacate chemical (ALOX)
   H+ + 0.5 O2 + (S)-2-Acetolactate => H2O + CO2 + Diacetyl C4H6O2  (cytosol)

3. Glycerol-3-phosphate dehydrogenase (FAD) (G3PD), EC 1.1.5.3, 1.1.99.5
   FAD + Glycerol 3-phosphate => Dihydroxyacetone phosphate + FADH2  (cytosol) Closed in the default model.

4. 3-oxoacid CoA-transferase (Succinyl-CoA: acetoacetate) (OCOAT1), EC 2.8.3.5
   Succinyl-CoA + Acetoacetate => Succinate + Acetoacetyl-CoA  (cytosol) Closed in the default model.

5. Glycerol-3-phosphate dehydrogenase (FAD) (G3PD_No1), EC 1.1.5.3, 1.1.99.5
   FAD [cytosol] + Glycerol 3-phosphate [cytosol] + 9.65005e-06 prot_Q8NQ08 => Dihydroxyacetone phosphate [cytosol] + FADH2 [cytosol]

6. 3-oxoacid CoA-transferase (Succinyl-CoA: acetoacetate) (OCOAT1_No1), EC 2.8.3.5
   Succinyl-CoA [cytosol] + Acetoacetate [cytosol] + 7.10338e-05 prot_Q8NN24 => Succinate [cytosol] + Acetoacetyl-CoA [cytosol]

7. 3-oxoacid CoA-transferase (Succinyl-CoA: acetoacetate) (OCOAT1_No2), EC 2.8.3.5
   Succinyl-CoA [cytosol] + Acetoacetate [cytosol] + 6.38449e-06 prot_Q8NN23 => Succinate [cytosol] + Acetoacetyl-CoA [cytosol]